One subsystem of CC4414_CarveMe_Model (pramotec/GSMN_chlamy), a genome-scale metabolic model of an organism or community that the file does not name: 8 reactions and 1 gene.
The model file names no subsystems; reactions are grouped by the subsystem or pathway that their identifiers have in BiGG, VMH, KEGG or MetaCyc, so a group may be only a fragment of its pathway.

reaction | equation | compartment | EC | gene rule | PMID
Murein D,D-carboxypeptidase (murein5p3p) (periplasm) | H2O + Two linked disacharide pentapeptide and tripeptide murein units (uncrosslinked, middle of chain) -> D-Alanine + Two linked disacharide tetrapeptide and tripeptide murein units (uncrosslinked, middle of chain) | periplasm | 3.4.16.4 | g815_t1 | -
Murein polymerizing transglycosylase | 2 Undecaprenyl-diphospho-N-acetylmuramoyl-(N-acetylglucosamine)-L-ala-D-glu-meso-2,6-diaminopimeloyl-D-ala-D-ala [cytosol] -> 2 H+ [cytosol] + Two linked disacharide pentapeptide murein units (uncrosslinked, middle of chain) [periplasm] + 2 Undecaprenyl diphosphate [cytosol] | several | - | - | -
Murein crosslinking transpeptidase 1A:(A2pm->D-ala) (periplasm) | Two linked disacharide pentapeptide murein units (uncrosslinked, middle of chain) -> D-Alanine + Two disacharide linked murein units, pentapeptide crosslinked tetrapeptide (A2pm->D-ala) (middle of chain) | periplasm | - | - | -
Murein D,D-carboxypeptidase (murein5px4p) (periplasm) | H2O + Two disacharide linked murein units, pentapeptide crosslinked tetrapeptide (A2pm->D-ala) (middle of chain) -> D-Alanine + Two disacharide linked murein units, tetrapeptide corsslinked tetrapeptide (A2pm->D-ala) (middle of chain) | periplasm | 3.4.16.4 | g815_t1 | -
Murein crosslinking transpeptidase 1B:(A2pm->A2pm) (periplasm) | Two linked disacharide pentapeptide murein units (uncrosslinked, middle of chain) -> D-Alanyl-D-alanine + Two disacharide linked murein units, pentapeptide corsslinked tripeptide (A2pm->A2pm) (middle of chain) | periplasm | - | - | -
Murein L,D-carboxypeptidase (murein5px3p) (periplasm) | H2O + Two disacharide linked murein units, pentapeptide corsslinked tripeptide (A2pm->A2pm) (middle of chain) -> D-Alanyl-D-alanine + Two disacharide linked murein units, tripeptide crosslinked tripeptide (A2pm->A2pm) (middle of chain) | periplasm | 3.4.17.13 | - | -
Murein D,D-carboxypeptidase (murein5p5p) (periplasm) | H2O + Two linked disacharide pentapeptide murein units (uncrosslinked, middle of chain) -> D-Alanine + Two linked disacharide pentapeptide and tetrapeptide murein units (uncrosslinked, middle of chain) | periplasm | 3.4.16.4 | g815_t1 | -
Murein D,D-carboxypeptidase (murein5p4p) (periplasm) | H2O + Two linked disacharide pentapeptide and tetrapeptide murein units (uncrosslinked, middle of chain) -> D-Alanine + Two linked disacharide tetrapeptide murein units (uncrosslinked, middle of chain) | periplasm | 3.4.16.4 | g815_t1 | -

Subsystem: Murein Biosynthesis